Path2Models BMID000000141116: Glucosinolate biosynthesis
Organism: Thermotoga neapolitana (strain ATCC 49049 / DSM 4359 / NS-E)
3 reactions and 2 genes.
The model assigns no subsystems; reactions are grouped by the KEGG pathway of their KEGG reaction, so a group may be only a fragment of its pathway. Arrows are two-way because the pipeline did not curate directions.

1. L-Valine:2-oxoglutarate aminotransferase (MNXR32586_i), EC 2.6.1.42, 2.6.1.6
   3-methyl-2-oxobutanoate + L-glutamate ⇌ L-valine zwitterion + 2-oxoglutarate  (intracellular)
   Genes: CTN_1745 or MetaCyc_GJFG_1793_MONOMER

2. L-Isoleucine:2-oxoglutarate aminotransferase (MNXR31743_i), EC 2.6.1.42, 2.6.1.67
   2-oxoglutarate + L-isoleucine zwitterion ⇌ (S)-3-methyl-2-oxovalerate + L-glutamate  (intracellular)
   Genes: CTN_1745 or MetaCyc_GJFG_1793_MONOMER

3. L-Leucine:2-oxoglutarate aminotransferase (MNXR31792_i), EC 2.6.1.42, 2.6.1.6, 2.6.1.67
   4-methyl-2-oxopentanoate + L-glutamate ⇌ L-leucine zwitterion + 2-oxoglutarate  (intracellular)
   Genes: CTN_1745 or MetaCyc_GJFG_1793_MONOMER

Genes: CTN_1745, MetaCyc_GJFG_1793_MONOMER